Valine, leucine, and isoleucine metabolism in Cloacibacillus evryensis DSM 19522
Subsystem of AGORA 1.03 Cloacibacillus evryensis DSM 19522, a genome-scale metabolic model of Cloacibacillus evryensis DSM 19522. It holds 27 reactions and 27 genes.

1. (R)-2,3-Dihydroxy-3-methylpentanoate:NADP+ oxidoreductase (23DHMPO)
   (R)-2,3-Dihydroxy-3-methylpentanoate + Nicotinamide adenine dinucleotide phosphate <=> (R)-3-Hydroxy-3-methyl-2-oxopentanoate + proton + Nicotinamide adenine dinucleotide phosphate - reduced  (cytosol)
   Genes: g.216301.CDS.2991 or g.216301.CDS.2991

2. (S)-2-Aceto-2-hydroxybutanoate isomerase (2AHBUTI)
   (S)-2-Aceto-2-hydroxybutanoate <=> (R)-3-Hydroxy-3-methyl-2-oxopentanoate  (cytosol)
   Genes: g.216301.CDS.2991 or g.216301.CDS.2991

3. dihydroxy-acid dehydratase (2,3-dihydroxy-3-methylbutanoate) (DHAD1), EC 4.2.1.9
   (R)-2,3-Dihydroxy-3-methylbutanoate => 3-methyl-2-oxobutanoate + Water  (cytosol)
   Genes: g.216301.CDS.1890 or g.216301.CDS.3267 or g.216301.CDS.487 or g.216301.CDS.2492 or g.216301.CDS.2128

4. 3-methyl-2-oxobutanoate synthase (3MOBS)
   3-Carboxy-3-hydroxy-4-methylpentanoate + Coenzyme A + proton <=> 3-methyl-2-oxobutanoate + Acetyl-CoA + Water  (cytosol)
   Genes: g.216301.CDS.32

5. 2-oxoisovalerate dehydrogenase (acylating; 3-methyl-2-oxobutanoate) (OIVD2), EC 1.2.1.25
   3-methyl-2-oxobutanoate + Coenzyme A + Nicotinamide adenine dinucleotide => carbon dioxide + isobutyryl-CoA(4-) + Nicotinamide adenine dinucleotide - reduced  (cytosol)

6. acyl-CoA dehydrogenase (Isobutiryl-CoA) (ACOADH2), EC 1.3.99.2
   2 isobutyryl-CoA(4-) + O2 => 2 2-Methylprop-2-enoyl-CoA + 2 Water  (cytosol)
   Genes: g.216301.CDS.1314

7. Valine Transaminase (VALTA), EC 2.6.1.42, 2.6.1.6
   2-Oxoglutarate + L-valine <=> 3-methyl-2-oxobutanoate + L-glutamate(1-)  (cytosol)
   Genes: g.216301.CDS.2683 or g.216301.CDS.973 or g.216301.CDS.194

8. Isoleucine Transaminase (ILETA), EC 2.6.1.42
   2-Oxoglutarate + L-isoleucine <=> 3-methyl-2-oxopentanoate + L-glutamate(1-)  (cytosol)
   Genes: g.216301.CDS.194 or g.216301.CDS.973 or g.216301.CDS.2683

9. 2-oxoisovalerate dehydrogenase (acylating; 3-methyl-2-oxopentanoate) (OIVD3), EC 1.2.1, 1.2.1.25
   3-methyl-2-oxopentanoate + Coenzyme A + Nicotinamide adenine dinucleotide => 2-methylbutanoyl-CoA(4-) + carbon dioxide + Nicotinamide adenine dinucleotide - reduced  (cytosol)

10. (S)-2-methylbutanoyl-CoA:oxygen 2,3-oxidoreductase (ACOAD20), EC 1.3.99.2
   2 2-methylbutanoyl-CoA(4-) + O2 => 2 2-methylcrotonoyl-CoA(4-) + 2 Water  (cytosol)
   Genes: g.216301.CDS.1314

11. Leucine Transaminase (LEUTA), EC 2.6.1.42, 2.6.1.6, 2.6.1.67
   2-Oxoglutarate + L-leucine <=> 4-methyl-2-oxopentanoate + L-glutamate(1-)  (cytosol)
   Genes: g.216301.CDS.194 or g.216301.CDS.2683 or g.216301.CDS.973

12. 2-oxoisovalerate dehydrogenase (acylating; 4-methyl-2-oxopentaoate) (OIVD1r), EC 1.2.1, 1.2.1.25
   4-methyl-2-oxopentanoate + Coenzyme A + Nicotinamide adenine dinucleotide <=> carbon dioxide + Isovaleryl-CoA + Nicotinamide adenine dinucleotide - reduced  (cytosol)
   Genes: unknown gene

13. Dihydroxy-acid dehydratase (2,3-dihydroxy-3-methylpentanoate) (DHAD2), EC 4.2.1.9
   (R)-2,3-Dihydroxy-3-methylpentanoate => 3-methyl-2-oxopentanoate + Water  (cytosol)
   Genes: g.216301.CDS.3267 or g.216301.CDS.1890 or g.216301.CDS.487 or g.216301.CDS.2128 or g.216301.CDS.2492

14. 3 hydroxyisobutyrate dehydrogenase (HIBD)
   3-hydroxy-2-methylpropanoate + Nicotinamide adenine dinucleotide => 2-methyl-3-oxopropanoate + proton + Nicotinamide adenine dinucleotide - reduced  (cytosol)
   Genes: g.216301.CDS.1823

15. 3-isopropylmalate dehydrogenase (EC 1.1.1.85) (IPMDr)
   3-Carboxy-2-hydroxy-4-methylpentanoate + Nicotinamide adenine dinucleotide <=> 3-Carboxy-4-methyl-2-oxopentanoate + proton + Nicotinamide adenine dinucleotide - reduced  (cytosol)
   Genes: g.216301.CDS.2474 or g.216301.CDS.2474

16. 2-Oxo-4-methyl-3-carboxypentanoate decarboxylation (OMCDC), EC 1.1.1.85
   3-Carboxy-4-methyl-2-oxopentanoate + proton => 4-methyl-2-oxopentanoate + carbon dioxide  (cytosol)
   Genes: g.216301.CDS.2474

17. 3-isopropylmalate dehydratase (IPPMIa), EC 4.2.1.33
   3-Carboxy-2-hydroxy-4-methylpentanoate <=> 2-Isopropylmaleate + Water  (cytosol)
   Genes: (g.216301.CDS.2044 or g.216301.CDS.2389) or (g.216301.CDS.2926 or g.216301.CDS.2092) or ((g.216301.CDS.2926 or g.216301.CDS.2092) and (g.216301.CDS.2044 or g.216301.CDS.2389))

18. 2-isopropylmalate hydratase (IPPMIb), EC 4.2.1.33
   2-Isopropylmaleate + Water <=> 3-Carboxy-3-hydroxy-4-methylpentanoate  (cytosol)
   Genes: (g.216301.CDS.2044 or g.216301.CDS.2389) or (g.216301.CDS.2926 or g.216301.CDS.2092) or ((g.216301.CDS.2926 or g.216301.CDS.2092) and (g.216301.CDS.2389 or g.216301.CDS.2044))

19. ketol-acid reductoisomerase (2,3-dihydroxy-3-methylbutanoate) (KARA1), EC 1.1.1.383, 1.1.1.86
   (R)-2,3-Dihydroxy-3-methylbutanoate + Nicotinamide adenine dinucleotide phosphate <=> (S)-2-Acetolactate + proton + Nicotinamide adenine dinucleotide phosphate - reduced  (cytosol)
   Genes: g.216301.CDS.2991 or g.216301.CDS.2991

20. 2-Acetolactate pyruvate-lyase (carboxylating) (ACLS_b), EC 2.2.1.6
   (S)-2-Acetolactate + Thiamine diphosphate <=> Hydroxy ethyl Thiamin diphosphate + pyruvate  (cytosol)
   Genes: g.216301.CDS.3112 and g.216301.CDS.3031

21. (S)-2-Aceto-2-hydroxybutanoate pyruvate-lyase (carboxylating) (ACHBPL)
   2-Oxobutanoate + Hydroxy ethyl Thiamin diphosphate <=> (S)-2-Aceto-2-hydroxybutanoate + Thiamine diphosphate  (cytosol)
   Genes: g.216301.CDS.3031 and g.216301.CDS.3112

22. pyruvatethiamin diphosphate acetaldehydetransferase (ACLS_a)
   proton + pyruvate + Thiamine diphosphate => carbon dioxide + Hydroxy ethyl Thiamin diphosphate  (cytosol)
   Genes: g.216301.CDS.3031 and g.216301.CDS.3112

23. (S)-2-Acetolactate isomerase (ALACI)
   (S)-2-Acetolactate <=> 2-Oxo-3-hydroxyisovalerate  (cytosol)
   Genes: g.216301.CDS.2991

24. ketol-acid reductoisomerase (2,3-dihydroxy-3-methylbutanoate) (KARA3)
   (R)-2,3-Dihydroxy-3-methylbutanoate + Nicotinamide adenine dinucleotide phosphate <=> 2-Oxo-3-hydroxyisovalerate + proton + Nicotinamide adenine dinucleotide phosphate - reduced  (cytosol)
   Genes: g.216301.CDS.2991 or g.216301.CDS.2991

25. 2-Methylacetyl-CoA thiolase (MACCOAT), EC 2.3.1.16, 2.3.1.9
   2-methylacetoacetyl-CoA(4-) + Coenzyme A => Acetyl-CoA + Propanoyl-CoA  (cytosol)
   Genes: g.216301.CDS.2215 or g.216301.CDS.146 or g.216301.CDS.1364

26. Methylcrotonyl-CoA carboxylase (MCCCr)
   3-methylbut-2-enoyl-CoA(4-) + ATP + Bicarbonate <=> trans-3-methylglutaconyl-CoA(5-) + ADP + proton + hydrogenphosphate  (cytosol)
   Genes: g.216301.CDS.48

27. 3-oxoacid CoA-transferase (Succinyl-CoA: acetoacetate) (OCOAT1r)
   acetoacetate + Succinyl-CoA <=> Acetoacetyl-CoA + Succinate  (cytosol)
   Genes: (g.216301.CDS.200 or g.216301.CDS.2412) or (unknown gene and g.216301.CDS.2925) or g.216301.CDS.724